pederin biosynthesis in an organism or community that the file does not name
Subsystem of UTI89 (PaulineGHG/aucomana), a genome-scale metabolic model of an organism or community that the file does not name. It holds 3 reactions and 3 genes.

1. putative transacylase (RXN-20490)
   malonyl-CoA + a holo [PedD acyl-carrier protein] => CoA + a malonyl-[PedD acyl-carrier protein]  (cytosol)
   Genes: UTI89_C2217 and UTI89_C1217

2. putative transacylase (RXN-20498)
   malonyl-CoA + a holo [PedN acyl-carrier protein] => CoA + a malonyl[PedN acyl-carrier protein]  (cytosol)
   Genes: UTI89_C2217 and UTI89_C1217

3. bifunctional beta-ketoacyl-ACP synthase I/malonyl-ACP decarboxylase (RXN-20499)
   a malonyl[PedN acyl-carrier protein] + H+ => an acetyl-[PedN acyl-carrier protein] + CO2  (cytosol)
   Genes: UTI89_C2608

Genes: UTI89_C2217, UTI89_C1217, UTI89_C2608